Reactions with no subsystem in Homo sapiens (part 63 of 103)
Subsystem of ecHuman-isozyme (HanhanXioyoge/ECOMAP), a genome-scale metabolic model of Homo sapiens. It holds 23914 reactions and 2328 genes.

14891. MAR03612
   H+ + NADPH + trans,cis-2,13-docosadienoyl-CoA → (13Z)-docosenoyl-CoA + NADP+  (endoplasmic reticulum)
   Genes: ELOVL1

14892. MAR02854, EC 2.3.1.7
   (13Z)-docosenoyl-CoA + L-carnitine → CoA + docosenoylcarnitine  (endoplasmic reticulum)
   Genes: CRAT

14893. (reversible), EC 2.3.1.7
   CoA + docosenoylcarnitine → (13Z)-docosenoyl-CoA + L-carnitine  (endoplasmic reticulum)
   Genes: CRAT

14894. MAR03606_EXP_1
   (13Z)-docosenoyl-CoA + H+ + malonyl-CoA → 3-oxo-cis-15-tetracosaenoyl-CoA + CO2 + CoA  (endoplasmic reticulum)
   Genes: ELOVL5

14895. MAR03615, EC 1.1.1.35
   3-oxo-cis-15-tetracosaenoyl-CoA + H+ + NADPH → 3(S)-hydroxy-cis-15-tetracosaenoyl-CoA + NADP+  (endoplasmic reticulum)
   Genes: ELOVL1

14896. (reversible), EC 1.1.1.35
   3(S)-hydroxy-cis-15-tetracosaenoyl-CoA + NADP+ → 3-oxo-cis-15-tetracosaenoyl-CoA + H+ + NADPH  (endoplasmic reticulum)
   Genes: ELOVL1

14897. MAR03616, EC 1.1.1.35
   3(S)-hydroxy-cis-15-tetracosaenoyl-CoA → H2O + trans,cis-2,15-tetracosadienoyl-CoA  (endoplasmic reticulum)
   Genes: ELOVL1

14898. (reversible), EC 1.1.1.35
   H2O + trans,cis-2,15-tetracosadienoyl-CoA → 3(S)-hydroxy-cis-15-tetracosaenoyl-CoA  (endoplasmic reticulum)
   Genes: ELOVL1

14899. MAR03617
   H+ + NADPH + trans,cis-2,15-tetracosadienoyl-CoA → (15Z)-tetracosenoyl-CoA + NADP+  (endoplasmic reticulum)
   Genes: ELOVL1

14900. MAR02914, EC 2.3.1.7
   (15Z)-tetracosenoyl-CoA + L-carnitine → (15Z)-tetracosenoylcarnitine + CoA  (endoplasmic reticulum)
   Genes: CRAT

14901. (reversible), EC 2.3.1.7
   (15Z)-tetracosenoylcarnitine + CoA → (15Z)-tetracosenoyl-CoA + L-carnitine  (endoplasmic reticulum)
   Genes: CRAT

14902. (reversible)
   (15Z)-tetracosenoyl-CoA + NADP+ → H+ + NADPH + trans,cis-2,15-tetracosadienoyl-CoA  (endoplasmic reticulum)
   Genes: ELOVL1

14903. MAR02848, EC 2.3.1.7
   (5Z,8Z,11Z)-eicosatrienoyl-CoA + L-carnitine → (5Z,8Z,11Z)-eicosatrienoylcarnitine + CoA  (endoplasmic reticulum)
   Genes: CRAT

14904. (reversible), EC 2.3.1.7
   (5Z,8Z,11Z)-eicosatrienoylcarnitine + CoA → (5Z,8Z,11Z)-eicosatrienoyl-CoA + L-carnitine  (endoplasmic reticulum)
   Genes: CRAT

14905. (reversible), EC 2.3.1.7
   heneicosanoyl-CoA + L-carnitine → CoA + heneicosanoylcarnitine  (endoplasmic reticulum)
   Genes: CRAT

14906. MAR02850, EC 2.3.1.7
   CoA + heneicosanoylcarnitine → heneicosanoyl-CoA + L-carnitine  (endoplasmic reticulum)
   Genes: CRAT

14907. MAR02856, EC 2.3.1.7
   (11Z)-docosenoyl-CoA + L-carnitine → CoA + docosenoylcarnitine(11)  (endoplasmic reticulum)
   Genes: CRAT

14908. (reversible), EC 2.3.1.7
   CoA + docosenoylcarnitine(11) → (11Z)-docosenoyl-CoA + L-carnitine  (endoplasmic reticulum)
   Genes: CRAT

14909. (reversible), EC 2.3.1.7
   L-carnitine + linolenoyl-CoA → CoA + octadecatrienoylcarnitine  (endoplasmic reticulum)
   Genes: CRAT

14910. MAR02859, EC 2.3.1.7
   CoA + octadecatrienoylcarnitine → L-carnitine + linolenoyl-CoA  (endoplasmic reticulum)
   Genes: CRAT

14911. MAR02862, EC 2.3.1.7
   (6Z,9Z,12Z,15Z)-octadecatetraenoyl-CoA + L-carnitine → (6Z,9Z,12Z,15Z)-octadecatetraenoylcarnitine + CoA  (endoplasmic reticulum)
   Genes: CRAT

14912. (reversible), EC 2.3.1.7
   (6Z,9Z,12Z,15Z)-octadecatetraenoylcarnitine + CoA → (6Z,9Z,12Z,15Z)-octadecatetraenoyl-CoA + L-carnitine  (endoplasmic reticulum)
   Genes: CRAT

14913. MAR03399_EXP_1, EC 3.3.2.9
   (6Z,9Z,12Z,15Z)-octadecatetraenoyl-CoA + H+ + malonyl-CoA → 3-keto-eicosa-8,11,14,17-all-cis-tetraenoyl-CoA + CO2 + CoA  (endoplasmic reticulum)
   Genes: ELOVL5

14914. MAR03401, EC 3.1.3.59
   3-keto-eicosa-8,11,14,17-all-cis-tetraenoyl-CoA + H+ + NADPH → 3(S)-hydroxy-all-cis-8,11,14,17-eicosatetraenoyl-CoA + NADP+  (endoplasmic reticulum)
   Genes: ELOVL1

14915. (reversible), EC 3.1.3.59
   3(S)-hydroxy-all-cis-8,11,14,17-eicosatetraenoyl-CoA + NADP+ → 3-keto-eicosa-8,11,14,17-all-cis-tetraenoyl-CoA + H+ + NADPH  (endoplasmic reticulum)
   Genes: ELOVL1

14916. MAR03402
   3(S)-hydroxy-all-cis-8,11,14,17-eicosatetraenoyl-CoA → eicosa-(2E,8Z,11Z,14Z,17Z)-pentaenoyl-CoA + H2O  (endoplasmic reticulum)
   Genes: ELOVL1

14917. MAR03395
   eicosa-(2E,8Z,11Z,14Z,17Z)-pentaenoyl-CoA + H+ + NADPH → (8Z,11Z,14Z,17Z)-eicosatetraenoyl-CoA + NADP+  (endoplasmic reticulum)
   Genes: ELOVL1

14918. MAR02864, EC 2.3.1.7
   (8Z,11Z,14Z,17Z)-eicosatetraenoyl-CoA + L-carnitine → (8Z,11Z,14Z,17Z)-eicosatetraenoylcarnitine + CoA  (endoplasmic reticulum)
   Genes: CRAT

14919. (reversible), EC 2.3.1.7
   (8Z,11Z,14Z,17Z)-eicosatetraenoylcarnitine + CoA → (8Z,11Z,14Z,17Z)-eicosatetraenoyl-CoA + L-carnitine  (endoplasmic reticulum)
   Genes: CRAT

14920. (reversible)
   (8Z,11Z,14Z,17Z)-eicosatetraenoyl-CoA + NADP+ → eicosa-(2E,8Z,11Z,14Z,17Z)-pentaenoyl-CoA + H+ + NADPH  (endoplasmic reticulum)
   Genes: ELOVL1

14921. (reversible)
   eicosa-(2E,8Z,11Z,14Z,17Z)-pentaenoyl-CoA + H2O → 3(S)-hydroxy-all-cis-8,11,14,17-eicosatetraenoyl-CoA  (endoplasmic reticulum)
   Genes: ELOVL1

14922. MAR03500_EXP_1
   (8Z,11Z,14Z,17Z)-eicosatetraenoyl-CoA + H+ + malonyl-CoA → 3-oxo-docosa-10,13,16,19-all-cis-tetraenoyl-CoA + CO2 + CoA  (endoplasmic reticulum)
   Genes: ELOVL5

14923. MAR03502, EC 6.2.1.3
   3-oxo-docosa-10,13,16,19-all-cis-tetraenoyl-CoA + H+ + NADPH → 3(S)-hydroxy-docosa-10,13,16,19-all-cis-tetraenoyl-CoA + NADP+  (endoplasmic reticulum)
   Genes: ELOVL1

14924. (reversible), EC 6.2.1.3
   3(S)-hydroxy-docosa-10,13,16,19-all-cis-tetraenoyl-CoA + NADP+ → 3-oxo-docosa-10,13,16,19-all-cis-tetraenoyl-CoA + H+ + NADPH  (endoplasmic reticulum)
   Genes: ELOVL1

14925. MAR03504
   3(S)-hydroxy-docosa-10,13,16,19-all-cis-tetraenoyl-CoA → H2O + trans,cis,cis,cis,cis-2,10,13,16,19-docosapentaenoyl-CoA  (endoplasmic reticulum)
   Genes: ELOVL1

14926. MAR03499, EC 1.1.1.35
   H+ + NADPH + trans,cis,cis,cis,cis-2,10,13,16,19-docosapentaenoyl-CoA → 10,13,16,19-docosatetraenoyl-CoA + NADP+  (endoplasmic reticulum)
   Genes: ELOVL1

14927. MAR02876, EC 2.3.1.7
   10,13,16,19-docosatetraenoyl-CoA + L-carnitine → 10,13,16,19-docosatetraenoylcarnitine + CoA  (endoplasmic reticulum)
   Genes: CRAT

14928. (reversible), EC 2.3.1.7
   10,13,16,19-docosatetraenoylcarnitine + CoA → 10,13,16,19-docosatetraenoyl-CoA + L-carnitine  (endoplasmic reticulum)
   Genes: CRAT

14929. (reversible), EC 1.1.1.35
   10,13,16,19-docosatetraenoyl-CoA + NADP+ → H+ + NADPH + trans,cis,cis,cis,cis-2,10,13,16,19-docosapentaenoyl-CoA  (endoplasmic reticulum)
   Genes: ELOVL1

14930. (reversible)
   H2O + trans,cis,cis,cis,cis-2,10,13,16,19-docosapentaenoyl-CoA → 3(S)-hydroxy-docosa-10,13,16,19-all-cis-tetraenoyl-CoA  (endoplasmic reticulum)
   Genes: ELOVL1

14931. MAR03516_EXP_1
   10,13,16,19-docosatetraenoyl-CoA + H+ + malonyl-CoA → 3-oxo-tetracosa-12,15,18,21-all-cis-tetraenoyl-CoA + CO2 + CoA  (endoplasmic reticulum)
   Genes: ELOVL5

14932. MAR03518
   3-oxo-tetracosa-12,15,18,21-all-cis-tetraenoyl-CoA + H+ + NADPH → 3(S)-hydroxy-tetracosa-12,15,18,21-all-cis-tetraenoyl-CoA + NADP+  (endoplasmic reticulum)
   Genes: ELOVL1

14933. (reversible), EC 6.2.1.3
   3(S)-hydroxy-tetracosa-12,15,18,21-all-cis-tetraenoyl-CoA + NADP+ → 3-oxo-tetracosa-9,12,15,18-all-cis-tetraenoyl-CoA + H+ + NADPH  (endoplasmic reticulum)
   Genes: ELOVL1

14934. MAR03474, EC 6.2.1.3
   3-oxo-tetracosa-9,12,15,18-all-cis-tetraenoyl-CoA + H+ + NADPH → 3(S)-hydroxy-tetracosa-12,15,18,21-all-cis-tetraenoyl-CoA + NADP+  (endoplasmic reticulum)
   Genes: ELOVL1

14935. MAR03479
   3(S)-hydroxy-tetracosa-12,15,18,21-all-cis-tetraenoyl-CoA → 2-trans-9,12,15,18-all-cis-tetracosapentaenoyl-CoA + H2O  (endoplasmic reticulum)
   Genes: ELOVL1

14936. MAR03442
   2-trans-9,12,15,18-all-cis-tetracosapentaenoyl-CoA + H+ + NADPH → (9Z,12Z,15Z,18Z)-tetracosatetraenoyl-CoA + NADP+  (endoplasmic reticulum)
   Genes: ELOVL1

14937. MAR02926, EC 2.3.1.7
   (9Z,12Z,15Z,18Z)-tetracosatetraenoyl-CoA + L-carnitine → (9Z,12Z,15Z,18Z)-tetracosatetraenoylcarnitine + CoA  (endoplasmic reticulum)
   Genes: CRAT

14938. (reversible), EC 2.3.1.7
   (9Z,12Z,15Z,18Z)-tetracosatetraenoylcarnitine + CoA → (9Z,12Z,15Z,18Z)-tetracosatetraenoyl-CoA + L-carnitine  (endoplasmic reticulum)
   Genes: CRAT

14939. (reversible)
   (9Z,12Z,15Z,18Z)-tetracosatetraenoyl-CoA + NADP+ → 2-trans-9,12,15,18-all-cis-tetracosapentaenoyl-CoA + H+ + NADPH  (endoplasmic reticulum)
   Genes: ELOVL1

14940. (reversible)
   2-trans-9,12,15,18-all-cis-tetracosapentaenoyl-CoA + H2O → 3(S)-hydroxy-tetracosa-12,15,18,21-all-cis-tetraenoyl-CoA  (endoplasmic reticulum)
   Genes: ELOVL1

14941. (reversible)
   3(S)-hydroxy-tetracosa-12,15,18,21-all-cis-tetraenoyl-CoA + NADP+ → 3-oxo-tetracosa-12,15,18,21-all-cis-tetraenoyl-CoA + H+ + NADPH  (endoplasmic reticulum)
   Genes: ELOVL1

14942. MAR03535
   3(S)-hydroxy-tetracosa-12,15,18,21-all-cis-tetraenoyl-CoA → H2O + trans,cis,cis,cis,cis-2,12,15,18,21-tetracosapentaenoyl-CoA  (endoplasmic reticulum)
   Genes: ELOVL1

14943. MAR03507
   H+ + NADPH + trans,cis,cis,cis,cis-2,12,15,18,21-tetracosapentaenoyl-CoA → 12,15,18,21-tetracosatetraenoyl-CoA + NADP+  (endoplasmic reticulum)
   Genes: ELOVL1

14944. MAR02879, EC 2.3.1.7
   12,15,18,21-tetracosatetraenoyl-CoA + L-carnitine → 12,15,18,21-tetracosatetraenoylcarnitine + CoA  (endoplasmic reticulum)
   Genes: CRAT

14945. (reversible), EC 2.3.1.7
   12,15,18,21-tetracosatetraenoylcarnitine + CoA → 12,15,18,21-tetracosatetraenoyl-CoA + L-carnitine  (endoplasmic reticulum)
   Genes: CRAT

14946. (reversible)
   12,15,18,21-tetracosatetraenoyl-CoA + NADP+ → H+ + NADPH + trans,cis,cis,cis,cis-2,12,15,18,21-tetracosapentaenoyl-CoA  (endoplasmic reticulum)
   Genes: ELOVL1

14947. (reversible)
   H2O + trans,cis,cis,cis,cis-2,12,15,18,21-tetracosapentaenoyl-CoA → 3(S)-hydroxy-tetracosa-12,15,18,21-all-cis-tetraenoyl-CoA  (endoplasmic reticulum)
   Genes: ELOVL1

14948. MAR02866, EC 2.3.1.7
   (5Z,8Z,11Z,14Z,17Z)-eicosapentaenoyl-CoA + L-carnitine → (5Z,8Z,11Z,14Z,17Z)-eicosapentaenoylcarnitine + CoA  (endoplasmic reticulum)
   Genes: CRAT

14949. (reversible), EC 2.3.1.7
   (5Z,8Z,11Z,14Z,17Z)-eicosapentaenoylcarnitine + CoA → (5Z,8Z,11Z,14Z,17Z)-eicosapentaenoyl-CoA + L-carnitine  (endoplasmic reticulum)
   Genes: CRAT

14950. MAR03404_EXP_1, EC 1.2.1.48
   (5Z,8Z,11Z,14Z,17Z)-eicosapentaenoyl-CoA + H+ + malonyl-CoA → 3-oxo-docosa-7,10,13,16,19-all-cis-pentaenoyl-CoA + CO2 + CoA  (endoplasmic reticulum)
   Genes: ELOVL5

14951. MAR03405, EC 6.2.1.24
   3-oxo-docosa-7,10,13,16,19-all-cis-pentaenoyl-CoA + H+ + NADPH → 3(S)-hydroxy-docosa-7,10,13,16,19-all-cis-pentaenoyl-CoA + NADP+  (endoplasmic reticulum)
   Genes: ELOVL1

14952. (reversible), EC 6.2.1.24
   3(S)-hydroxy-docosa-7,10,13,16,19-all-cis-pentaenoyl-CoA + NADP+ → 3-oxo-docosa-7,10,13,16,19-all-cis-pentaenoyl-CoA + H+ + NADPH  (endoplasmic reticulum)
   Genes: ELOVL1

14953. MAR03410, EC 1.2.1.48
   3(S)-hydroxy-docosa-7,10,13,16,19-all-cis-pentaenoyl-CoA → 2-trans-7,10,13,16,19-all-cis-docosahexaenoyl-CoA + H2O  (endoplasmic reticulum)
   Genes: ELOVL1

14954. MAR03403, EC 1.14.11.18
   2-trans-7,10,13,16,19-all-cis-docosahexaenoyl-CoA + H+ + NADPH → (7Z,10Z,13Z,16Z,19Z)-docosapentaenoyl-CoA + NADP+  (endoplasmic reticulum)
   Genes: ELOVL1

14955. MAR02868, EC 2.3.1.7
   (7Z,10Z,13Z,16Z,19Z)-docosapentaenoyl-CoA + L-carnitine → (7Z,10Z,13Z,16Z,19Z)-docosapentaenoylcarnitine + CoA  (endoplasmic reticulum)
   Genes: CRAT

14956. (reversible), EC 2.3.1.7
   (7Z,10Z,13Z,16Z,19Z)-docosapentaenoylcarnitine + CoA → (7Z,10Z,13Z,16Z,19Z)-docosapentaenoyl-CoA + L-carnitine  (endoplasmic reticulum)
   Genes: CRAT

14957. (reversible), EC 1.14.11.18
   (7Z,10Z,13Z,16Z,19Z)-docosapentaenoyl-CoA + NADP+ → 2-trans-7,10,13,16,19-all-cis-docosahexaenoyl-CoA + H+ + NADPH  (endoplasmic reticulum)
   Genes: ELOVL1

14958. (reversible), EC 1.2.1.48
   2-trans-7,10,13,16,19-all-cis-docosahexaenoyl-CoA + H2O → 3(S)-hydroxy-docosa-7,10,13,16,19-all-cis-pentaenoyl-CoA  (endoplasmic reticulum)
   Genes: ELOVL1

14959. MAR03415_EXP_1, EC 1.1.1.35
   (7Z,10Z,13Z,16Z,19Z)-docosapentaenoyl-CoA + H+ + malonyl-CoA → 3-oxo-all-cis-6,9,12,15,18-tetracosapentaenoyl-CoA + CO2 + CoA  (endoplasmic reticulum)
   Genes: ELOVL5

14960. MAR03417, EC 1.3.3.6
   3-oxo-all-cis-6,9,12,15,18-tetracosapentaenoyl-CoA + H+ + NADPH → 3(S)-hydroxy-tetracosa-9,12,15,18,21-all-cis-pentaenoyl-CoA + NADP+  (endoplasmic reticulum)
   Genes: ELOVL1

14961. (reversible), EC 1.3.3.6
   3(S)-hydroxy-tetracosa-9,12,15,18,21-all-cis-pentaenoyl-CoA + NADP+ → 3-oxo-all-cis-6,9,12,15,18-tetracosapentaenoyl-CoA + H+ + NADPH  (endoplasmic reticulum)
   Genes: ELOVL1

14962. MAR03418, EC 4.2.1.17
   3(S)-hydroxy-tetracosa-9,12,15,18,21-all-cis-pentaenoyl-CoA → 2-trans-9,12,15,18,21-all-cis-tetracosahexaenoyl-CoA + H2O  (endoplasmic reticulum)
   Genes: ELOVL1

14963. MAR03412
   2-trans-9,12,15,18,21-all-cis-tetracosahexaenoyl-CoA + H+ + NADPH → NADP+ + Tetracosa-9,12,15,18,21-All-Cis-Pentaenoyl Coenzyme A  (endoplasmic reticulum)
   Genes: ELOVL1

14964. (reversible)
   NADP+ + Tetracosa-9,12,15,18,21-All-Cis-Pentaenoyl Coenzyme A → 2-trans-9,12,15,18,21-all-cis-tetracosahexaenoyl-CoA + H+ + NADPH  (endoplasmic reticulum)
   Genes: ELOVL1

14965. (reversible), EC 4.2.1.17
   2-trans-9,12,15,18,21-all-cis-tetracosahexaenoyl-CoA + H2O → 3(S)-hydroxy-tetracosa-9,12,15,18,21-all-cis-pentaenoyl-CoA  (endoplasmic reticulum)
   Genes: ELOVL1

14966. MAR03415_EXP_2, EC 1.1.1.35
   (7Z,10Z,13Z,16Z,19Z)-docosapentaenoyl-CoA + H+ + malonyl-CoA → 3-oxo-all-cis-6,9,12,15,18-tetracosapentaenoyl-CoA + CO2 + CoA  (endoplasmic reticulum)
   Genes: ELOVL1

14967. MAR03415_EXP_3, EC 1.1.1.35
   (7Z,10Z,13Z,16Z,19Z)-docosapentaenoyl-CoA + H+ + malonyl-CoA → 3-oxo-all-cis-6,9,12,15,18-tetracosapentaenoyl-CoA + CO2 + CoA  (endoplasmic reticulum)
   Genes: ELOVL6

14968. MAR03415_EXP_4, EC 1.1.1.35
   (7Z,10Z,13Z,16Z,19Z)-docosapentaenoyl-CoA + H+ + malonyl-CoA → 3-oxo-all-cis-6,9,12,15,18-tetracosapentaenoyl-CoA + CO2 + CoA  (endoplasmic reticulum)
   Genes: ELOVL2

14969. MAR02870, EC 2.3.1.7
   (4Z,7Z,10Z,13Z,16Z,19Z)-docosahexaenoyl-CoA + L-carnitine → CoA + docosahexaenoylcarnitine  (endoplasmic reticulum)
   Genes: CRAT

14970. (reversible), EC 2.3.1.7
   CoA + docosahexaenoylcarnitine → (4Z,7Z,10Z,13Z,16Z,19Z)-docosahexaenoyl-CoA + L-carnitine  (endoplasmic reticulum)
   Genes: CRAT

14971. MAR03438
   (4Z,7Z,10Z,13Z,16Z,19Z)-docosahexaenoyl-CoA + 3 H+ + NADPH → (7Z,10Z,13Z,16Z)-docosatetraenoyl-CoA + NADP+  (endoplasmic reticulum)
   Genes: ELOVL1

14972. MAR02897, EC 2.3.1.7
   (7Z,10Z,13Z,16Z)-docosatetraenoyl-CoA + L-carnitine → CoA + ocosatetraenoylcarnitine  (endoplasmic reticulum)
   Genes: CRAT

14973. (reversible), EC 2.3.1.7
   CoA + ocosatetraenoylcarnitine → (7Z,10Z,13Z,16Z)-docosatetraenoyl-CoA + L-carnitine  (endoplasmic reticulum)
   Genes: CRAT

14974. (reversible)
   (7Z,10Z,13Z,16Z)-docosatetraenoyl-CoA + NADP+ → (4Z,7Z,10Z,13Z,16Z,19Z)-docosahexaenoyl-CoA + 3 H+ + NADPH  (endoplasmic reticulum)
   Genes: ELOVL1

14975. MAR03440_EXP_1, EC 1.1.1.50
   (7Z,10Z,13Z,16Z)-docosatetraenoyl-CoA + malonyl-CoA → 3-oxo-all-cis-6,9,12,15,18-tetracosapentaenoyl-CoA + CO2 + CoA + H+  (endoplasmic reticulum)
   Genes: ELOVL5

14976. MAR03440_EXP_2, EC 1.1.1.50
   (7Z,10Z,13Z,16Z)-docosatetraenoyl-CoA + malonyl-CoA → 3-oxo-all-cis-6,9,12,15,18-tetracosapentaenoyl-CoA + CO2 + CoA + H+  (endoplasmic reticulum)
   Genes: ELOVL1

14977. MAR03440_EXP_3, EC 1.1.1.50
   (7Z,10Z,13Z,16Z)-docosatetraenoyl-CoA + malonyl-CoA → 3-oxo-all-cis-6,9,12,15,18-tetracosapentaenoyl-CoA + CO2 + CoA + H+  (endoplasmic reticulum)
   Genes: ELOVL6

14978. MAR03440_EXP_4, EC 1.1.1.50
   (7Z,10Z,13Z,16Z)-docosatetraenoyl-CoA + malonyl-CoA → 3-oxo-all-cis-6,9,12,15,18-tetracosapentaenoyl-CoA + CO2 + CoA + H+  (endoplasmic reticulum)
   Genes: ELOVL2

14979. Acyl-CoA:cholesterol O-acyltransferase, EC 2.3.1.26
   (7Z,10Z,13Z,16Z)-docosatetraenoyl-CoA + cholesterol → cholesterol-ester-7,10,13,16-docosa + CoA  (endoplasmic reticulum)
   Genes: SOAT1

14980. Steryl-ester acylhydrolase, EC 3.1.1.13
   cholesterol-ester-7,10,13,16-docosa + H2O → adrenic acid + cholesterol + H+  (endoplasmic reticulum)
   Genes: LIPA

14981. MAR02998_EXP_1, EC 6.2.1.3
   adrenic acid + ATP + CoA → (7Z,10Z,13Z,16Z)-docosatetraenoyl-CoA + AMP + PPi  (endoplasmic reticulum)
   Genes: ACSL4

14982. Acyl-CoA:cholesterol O-acyltransferase, EC 2.3.1.26
   (7Z,10Z,13Z,16Z)-docosatetraenoyl-CoA + cholesterol → cholesterol-ester-7,10,13,16-docosa + CoA  (endoplasmic reticulum)
   Genes: SOAT2

14983. Steryl-ester acylhydrolase, EC 3.1.1.13
   cholesterol-ester-7,10,13,16-docosa + H2O → adrenic acid + cholesterol + H+  (endoplasmic reticulum)
   Genes: CEL

14984. MAR02998_EXP_2, EC 6.2.1.3
   adrenic acid + ATP + CoA → (7Z,10Z,13Z,16Z)-docosatetraenoyl-CoA + AMP + PPi  (endoplasmic reticulum)
   Genes: ACSBG1

14985. MAR02998_EXP_3, EC 6.2.1.3
   adrenic acid + ATP + CoA → (7Z,10Z,13Z,16Z)-docosatetraenoyl-CoA + AMP + PPi  (endoplasmic reticulum)
   Genes: ACSL3

14986. MAR02998_EXP_4, EC 6.2.1.3
   adrenic acid + ATP + CoA → (7Z,10Z,13Z,16Z)-docosatetraenoyl-CoA + AMP + PPi  (endoplasmic reticulum)
   Genes: ACSBG2

14987. MAR02998_EXP_5, EC 6.2.1.3
   adrenic acid + ATP + CoA → (7Z,10Z,13Z,16Z)-docosatetraenoyl-CoA + AMP + PPi  (endoplasmic reticulum)
   Genes: SLC27A2

14988. MAR02998_EXP_6, EC 6.2.1.3
   adrenic acid + ATP + CoA → (7Z,10Z,13Z,16Z)-docosatetraenoyl-CoA + AMP + PPi  (endoplasmic reticulum)
   Genes: ACSL1

14989. MAR02998_EXP_7, EC 6.2.1.3
   adrenic acid + ATP + CoA → (7Z,10Z,13Z,16Z)-docosatetraenoyl-CoA + AMP + PPi  (endoplasmic reticulum)
   Genes: ACSL6

14990. MAR02998_EXP_8, EC 6.2.1.3
   adrenic acid + ATP + CoA → (7Z,10Z,13Z,16Z)-docosatetraenoyl-CoA + AMP + PPi  (endoplasmic reticulum)
   Genes: ACSL5

14991. Acyl-CoA:cholesterol O-acyltransferase, EC 2.3.1.26
   (9Z,12Z,15Z,18Z)-tetracosatetraenoyl-CoA + cholesterol → cholesterol-ester-9,12,15,18-tetraco + CoA  (endoplasmic reticulum)
   Genes: SOAT1

14992. Steryl-ester acylhydrolase, EC 3.1.1.13
   cholesterol-ester-9,12,15,18-tetraco + H2O → (9Z,12Z,15Z,18Z)-TTA + cholesterol + H+  (endoplasmic reticulum)
   Genes: LIPA

14993. MAR02999_EXP_1, EC 6.2.1.3
   (9Z,12Z,15Z,18Z)-TTA + ATP + CoA → (9Z,12Z,15Z,18Z)-tetracosatetraenoyl-CoA + AMP + PPi  (endoplasmic reticulum)
   Genes: ACSL4

14994. Acyl-CoA:cholesterol O-acyltransferase, EC 2.3.1.26
   (9Z,12Z,15Z,18Z)-tetracosatetraenoyl-CoA + cholesterol → cholesterol-ester-9,12,15,18-tetraco + CoA  (endoplasmic reticulum)
   Genes: SOAT2

14995. Steryl-ester acylhydrolase, EC 3.1.1.13
   cholesterol-ester-9,12,15,18-tetraco + H2O → (9Z,12Z,15Z,18Z)-TTA + cholesterol + H+  (endoplasmic reticulum)
   Genes: CEL

14996. MAR02999_EXP_2, EC 6.2.1.3
   (9Z,12Z,15Z,18Z)-TTA + ATP + CoA → (9Z,12Z,15Z,18Z)-tetracosatetraenoyl-CoA + AMP + PPi  (endoplasmic reticulum)
   Genes: ACSBG1

14997. MAR02999_EXP_3, EC 6.2.1.3
   (9Z,12Z,15Z,18Z)-TTA + ATP + CoA → (9Z,12Z,15Z,18Z)-tetracosatetraenoyl-CoA + AMP + PPi  (endoplasmic reticulum)
   Genes: ACSL3

14998. MAR02999_EXP_4, EC 6.2.1.3
   (9Z,12Z,15Z,18Z)-TTA + ATP + CoA → (9Z,12Z,15Z,18Z)-tetracosatetraenoyl-CoA + AMP + PPi  (endoplasmic reticulum)
   Genes: ACSBG2

14999. MAR02999_EXP_5, EC 6.2.1.3
   (9Z,12Z,15Z,18Z)-TTA + ATP + CoA → (9Z,12Z,15Z,18Z)-tetracosatetraenoyl-CoA + AMP + PPi  (endoplasmic reticulum)
   Genes: SLC27A2

15000. MAR02999_EXP_6, EC 6.2.1.3
   (9Z,12Z,15Z,18Z)-TTA + ATP + CoA → (9Z,12Z,15Z,18Z)-tetracosatetraenoyl-CoA + AMP + PPi  (endoplasmic reticulum)
   Genes: ACSL1

15001. MAR02999_EXP_7, EC 6.2.1.3
   (9Z,12Z,15Z,18Z)-TTA + ATP + CoA → (9Z,12Z,15Z,18Z)-tetracosatetraenoyl-CoA + AMP + PPi  (endoplasmic reticulum)
   Genes: ACSL6

15002. MAR02999_EXP_8, EC 6.2.1.3
   (9Z,12Z,15Z,18Z)-TTA + ATP + CoA → (9Z,12Z,15Z,18Z)-tetracosatetraenoyl-CoA + AMP + PPi  (endoplasmic reticulum)
   Genes: ACSL5

15003. Acyl-CoA:cholesterol O-acyltransferase, EC 2.3.1.26
   (6Z,9Z,12Z,15Z,18Z)-tetracosapentaenoyl-CoA + cholesterol → cholesterol-ester-6,9,12,15,18-tetraco + CoA  (endoplasmic reticulum)
   Genes: SOAT1

15004. Steryl-ester acylhydrolase, EC 3.1.1.13
   cholesterol-ester-6,9,12,15,18-tetraco + H2O → (6Z,9Z,12Z,15Z,18Z)-TPA + cholesterol + H+  (endoplasmic reticulum)
   Genes: LIPA

15005. MAR03000_EXP_1, EC 6.2.1.3
   (6Z,9Z,12Z,15Z,18Z)-TPA + ATP + CoA → (6Z,9Z,12Z,15Z,18Z)-tetracosapentaenoyl-CoA + AMP + PPi  (endoplasmic reticulum)
   Genes: ACSL4

15006. MAR02929, EC 2.3.1.7
   (6Z,9Z,12Z,15Z,18Z)-tetracosapentaenoyl-CoA + L-carnitine → (6Z,9Z,12Z,15Z,18Z)-tetracosapentaenoylcarnitine + CoA  (endoplasmic reticulum)
   Genes: CRAT

15007. (reversible), EC 2.3.1.7
   (6Z,9Z,12Z,15Z,18Z)-tetracosapentaenoylcarnitine + CoA → (6Z,9Z,12Z,15Z,18Z)-tetracosapentaenoyl-CoA + L-carnitine  (endoplasmic reticulum)
   Genes: CRAT

15008. Acyl-CoA:cholesterol O-acyltransferase, EC 2.3.1.26
   (6Z,9Z,12Z,15Z,18Z)-tetracosapentaenoyl-CoA + cholesterol → cholesterol-ester-6,9,12,15,18-tetraco + CoA  (endoplasmic reticulum)
   Genes: SOAT2

15009. Steryl-ester acylhydrolase, EC 3.1.1.13
   cholesterol-ester-6,9,12,15,18-tetraco + H2O → (6Z,9Z,12Z,15Z,18Z)-TPA + cholesterol + H+  (endoplasmic reticulum)
   Genes: CEL

15010. MAR03000_EXP_2, EC 6.2.1.3
   (6Z,9Z,12Z,15Z,18Z)-TPA + ATP + CoA → (6Z,9Z,12Z,15Z,18Z)-tetracosapentaenoyl-CoA + AMP + PPi  (endoplasmic reticulum)
   Genes: ACSBG1

15011. MAR03000_EXP_3, EC 6.2.1.3
   (6Z,9Z,12Z,15Z,18Z)-TPA + ATP + CoA → (6Z,9Z,12Z,15Z,18Z)-tetracosapentaenoyl-CoA + AMP + PPi  (endoplasmic reticulum)
   Genes: ACSL3

15012. MAR03000_EXP_4, EC 6.2.1.3
   (6Z,9Z,12Z,15Z,18Z)-TPA + ATP + CoA → (6Z,9Z,12Z,15Z,18Z)-tetracosapentaenoyl-CoA + AMP + PPi  (endoplasmic reticulum)
   Genes: ACSBG2

15013. MAR03000_EXP_5, EC 6.2.1.3
   (6Z,9Z,12Z,15Z,18Z)-TPA + ATP + CoA → (6Z,9Z,12Z,15Z,18Z)-tetracosapentaenoyl-CoA + AMP + PPi  (endoplasmic reticulum)
   Genes: SLC27A2

15014. MAR03000_EXP_6, EC 6.2.1.3
   (6Z,9Z,12Z,15Z,18Z)-TPA + ATP + CoA → (6Z,9Z,12Z,15Z,18Z)-tetracosapentaenoyl-CoA + AMP + PPi  (endoplasmic reticulum)
   Genes: ACSL1

15015. MAR03000_EXP_7, EC 6.2.1.3
   (6Z,9Z,12Z,15Z,18Z)-TPA + ATP + CoA → (6Z,9Z,12Z,15Z,18Z)-tetracosapentaenoyl-CoA + AMP + PPi  (endoplasmic reticulum)
   Genes: ACSL6

15016. MAR03000_EXP_8, EC 6.2.1.3
   (6Z,9Z,12Z,15Z,18Z)-TPA + ATP + CoA → (6Z,9Z,12Z,15Z,18Z)-tetracosapentaenoyl-CoA + AMP + PPi  (endoplasmic reticulum)
   Genes: ACSL5

15017. Acyl-CoA:cholesterol O-acyltransferase, EC 2.3.1.26
   (4Z,7Z,10Z,13Z,16Z)-docosapentaenoyl-CoA + cholesterol → cholesterol-ester-4,7,10,13,16-docosa + CoA  (endoplasmic reticulum)
   Genes: SOAT1

15018. Steryl-ester acylhydrolase, EC 3.1.1.13
   cholesterol-ester-4,7,10,13,16-docosa + H2O → (4Z,7Z,10Z,13Z,16Z)-DPA + cholesterol + H+  (endoplasmic reticulum)
   Genes: LIPA

15019. MAR03001_EXP_1, EC 6.2.1.3
   (4Z,7Z,10Z,13Z,16Z)-DPA + ATP + CoA → (4Z,7Z,10Z,13Z,16Z)-docosapentaenoyl-CoA + AMP + PPi  (endoplasmic reticulum)
   Genes: ACSL4

15020. MAR02899, EC 2.3.1.7
   (4Z,7Z,10Z,13Z,16Z)-docosapentaenoyl-CoA + L-carnitine → (4Z,7Z,10Z,13Z,16Z)-docosapentaenoylcarnitine + CoA  (endoplasmic reticulum)
   Genes: CRAT

15021. (reversible), EC 2.3.1.7
   (4Z,7Z,10Z,13Z,16Z)-docosapentaenoylcarnitine + CoA → (4Z,7Z,10Z,13Z,16Z)-docosapentaenoyl-CoA + L-carnitine  (endoplasmic reticulum)
   Genes: CRAT

15022. Acyl-CoA:cholesterol O-acyltransferase, EC 2.3.1.26
   (4Z,7Z,10Z,13Z,16Z)-docosapentaenoyl-CoA + cholesterol → cholesterol-ester-4,7,10,13,16-docosa + CoA  (endoplasmic reticulum)
   Genes: SOAT2

15023. Steryl-ester acylhydrolase, EC 3.1.1.13
   cholesterol-ester-4,7,10,13,16-docosa + H2O → (4Z,7Z,10Z,13Z,16Z)-DPA + cholesterol + H+  (endoplasmic reticulum)
   Genes: CEL

15024. MAR03001_EXP_2, EC 6.2.1.3
   (4Z,7Z,10Z,13Z,16Z)-DPA + ATP + CoA → (4Z,7Z,10Z,13Z,16Z)-docosapentaenoyl-CoA + AMP + PPi  (endoplasmic reticulum)
   Genes: ACSBG1

15025. MAR03001_EXP_3, EC 6.2.1.3
   (4Z,7Z,10Z,13Z,16Z)-DPA + ATP + CoA → (4Z,7Z,10Z,13Z,16Z)-docosapentaenoyl-CoA + AMP + PPi  (endoplasmic reticulum)
   Genes: ACSL3

15026. MAR03001_EXP_4, EC 6.2.1.3
   (4Z,7Z,10Z,13Z,16Z)-DPA + ATP + CoA → (4Z,7Z,10Z,13Z,16Z)-docosapentaenoyl-CoA + AMP + PPi  (endoplasmic reticulum)
   Genes: ACSBG2

15027. MAR03001_EXP_5, EC 6.2.1.3
   (4Z,7Z,10Z,13Z,16Z)-DPA + ATP + CoA → (4Z,7Z,10Z,13Z,16Z)-docosapentaenoyl-CoA + AMP + PPi  (endoplasmic reticulum)
   Genes: SLC27A2

15028. MAR03001_EXP_6, EC 6.2.1.3
   (4Z,7Z,10Z,13Z,16Z)-DPA + ATP + CoA → (4Z,7Z,10Z,13Z,16Z)-docosapentaenoyl-CoA + AMP + PPi  (endoplasmic reticulum)
   Genes: ACSL1

15029. MAR03001_EXP_7, EC 6.2.1.3
   (4Z,7Z,10Z,13Z,16Z)-DPA + ATP + CoA → (4Z,7Z,10Z,13Z,16Z)-docosapentaenoyl-CoA + AMP + PPi  (endoplasmic reticulum)
   Genes: ACSL6

15030. MAR03001_EXP_8, EC 6.2.1.3
   (4Z,7Z,10Z,13Z,16Z)-DPA + ATP + CoA → (4Z,7Z,10Z,13Z,16Z)-docosapentaenoyl-CoA + AMP + PPi  (endoplasmic reticulum)
   Genes: ACSL5

15031. Acyl-CoA:cholesterol O-acyltransferase, EC 2.3.1.26
   (11Z,14Z)-eicosadienoyl-CoA + cholesterol → cholesterol-ester-11,14-eicosa + CoA  (endoplasmic reticulum)
   Genes: SOAT1

15032. Steryl-ester acylhydrolase, EC 3.1.1.13
   cholesterol-ester-11,14-eicosa + H2O → (11Z,14Z)-eicosadienoic acid + cholesterol + H+  (endoplasmic reticulum)
   Genes: LIPA

15033. MAR03002_EXP_1, EC 6.2.1.3
   (11Z,14Z)-eicosadienoic acid + ATP + CoA → (11Z,14Z)-eicosadienoyl-CoA + AMP + PPi  (endoplasmic reticulum)
   Genes: ACSL4

15034. MAR02901, EC 2.3.1.7
   (11Z,14Z)-eicosadienoyl-CoA + L-carnitine → CoA + eicosadienoylcarnitine  (endoplasmic reticulum)
   Genes: CRAT

15035. (reversible), EC 2.3.1.7
   CoA + eicosadienoylcarnitine → (11Z,14Z)-eicosadienoyl-CoA + L-carnitine  (endoplasmic reticulum)
   Genes: CRAT

15036. (reversible)
   (11Z,14Z)-eicosadienoyl-CoA + NADP+ → H+ + NADPH + trans,cis,cis-2,11,14-eicosatrienoyl-CoA  (endoplasmic reticulum)
   Genes: ELOVL1

15037. (reversible)
   H2O + trans,cis,cis-2,11,14-eicosatrienoyl-CoA → (3S)-hydroxy-eicosa-cis,cis-11,14-dienoyl-CoA  (endoplasmic reticulum)
   Genes: ELOVL1

15038. (reversible)
   (3S)-hydroxy-eicosa-cis,cis-11,14-dienoyl-CoA + NADP+ → 3-oxoeicosa-cis,cis-11,14-dienoyl-CoA + H+ + NADPH  (endoplasmic reticulum)
   Genes: ELOVL1

15039. MAR03487
   3-oxoeicosa-cis,cis-11,14-dienoyl-CoA + H+ + NADPH → (3S)-hydroxy-eicosa-cis,cis-11,14-dienoyl-CoA + NADP+  (endoplasmic reticulum)
   Genes: ELOVL1

15040. MAR03490
   (3S)-hydroxy-eicosa-cis,cis-11,14-dienoyl-CoA → H2O + trans,cis,cis-2,11,14-eicosatrienoyl-CoA  (endoplasmic reticulum)
   Genes: ELOVL1

15041. MAR03492
   H+ + NADPH + trans,cis,cis-2,11,14-eicosatrienoyl-CoA → (11Z,14Z)-eicosadienoyl-CoA + NADP+  (endoplasmic reticulum)
   Genes: ELOVL1

15042. Acyl-CoA:cholesterol O-acyltransferase, EC 2.3.1.26
   (11Z,14Z)-eicosadienoyl-CoA + cholesterol → cholesterol-ester-11,14-eicosa + CoA  (endoplasmic reticulum)
   Genes: SOAT2

15043. Steryl-ester acylhydrolase, EC 3.1.1.13
   cholesterol-ester-11,14-eicosa + H2O → (11Z,14Z)-eicosadienoic acid + cholesterol + H+  (endoplasmic reticulum)
   Genes: CEL

15044. MAR03002_EXP_2, EC 6.2.1.3
   (11Z,14Z)-eicosadienoic acid + ATP + CoA → (11Z,14Z)-eicosadienoyl-CoA + AMP + PPi  (endoplasmic reticulum)
   Genes: ACSBG1

15045. MAR03002_EXP_3, EC 6.2.1.3
   (11Z,14Z)-eicosadienoic acid + ATP + CoA → (11Z,14Z)-eicosadienoyl-CoA + AMP + PPi  (endoplasmic reticulum)
   Genes: ACSL3

15046. MAR03002_EXP_4, EC 6.2.1.3
   (11Z,14Z)-eicosadienoic acid + ATP + CoA → (11Z,14Z)-eicosadienoyl-CoA + AMP + PPi  (endoplasmic reticulum)
   Genes: ACSBG2

15047. MAR03002_EXP_5, EC 6.2.1.3
   (11Z,14Z)-eicosadienoic acid + ATP + CoA → (11Z,14Z)-eicosadienoyl-CoA + AMP + PPi  (endoplasmic reticulum)
   Genes: SLC27A2

15048. MAR03002_EXP_6, EC 6.2.1.3
   (11Z,14Z)-eicosadienoic acid + ATP + CoA → (11Z,14Z)-eicosadienoyl-CoA + AMP + PPi  (endoplasmic reticulum)
   Genes: ACSL1

15049. MAR03002_EXP_7, EC 6.2.1.3
   (11Z,14Z)-eicosadienoic acid + ATP + CoA → (11Z,14Z)-eicosadienoyl-CoA + AMP + PPi  (endoplasmic reticulum)
   Genes: ACSL6

15050. MAR03002_EXP_8, EC 6.2.1.3
   (11Z,14Z)-eicosadienoic acid + ATP + CoA → (11Z,14Z)-eicosadienoyl-CoA + AMP + PPi  (endoplasmic reticulum)
   Genes: ACSL5

15051. Acyl-CoA:cholesterol O-acyltransferase, EC 2.3.1.26
   (13Z,16Z)-docosadienoyl-CoA + cholesterol → cholesterol-ester-13,16-docosa + CoA  (endoplasmic reticulum)
   Genes: SOAT1

15052. Steryl-ester acylhydrolase, EC 3.1.1.13
   cholesterol-ester-13,16-docosa + H2O → (13Z,16Z)-docosadienoic acid + cholesterol + H+  (endoplasmic reticulum)
   Genes: LIPA

15053. MAR03003_EXP_1, EC 6.2.1.3
   (13Z,16Z)-docosadienoic acid + ATP + CoA → (13Z,16Z)-docosadienoyl-CoA + AMP + PPi  (endoplasmic reticulum)
   Genes: ACSL4

15054. MAR02903, EC 2.3.1.7
   (13Z,16Z)-docosadienoyl-CoA + L-carnitine → (13Z,16Z)-docosadienoylcarnitine + CoA + H+  (endoplasmic reticulum)
   Genes: CRAT

15055. (reversible), EC 2.3.1.7
   (13Z,16Z)-docosadienoylcarnitine + CoA + H+ → (13Z,16Z)-docosadienoyl-CoA + L-carnitine  (endoplasmic reticulum)
   Genes: CRAT

15056. Acyl-CoA:cholesterol O-acyltransferase, EC 2.3.1.26
   (13Z,16Z)-docosadienoyl-CoA + cholesterol → cholesterol-ester-13,16-docosa + CoA  (endoplasmic reticulum)
   Genes: SOAT2

15057. Steryl-ester acylhydrolase, EC 3.1.1.13
   cholesterol-ester-13,16-docosa + H2O → (13Z,16Z)-docosadienoic acid + cholesterol + H+  (endoplasmic reticulum)
   Genes: CEL

15058. MAR03003_EXP_2, EC 6.2.1.3
   (13Z,16Z)-docosadienoic acid + ATP + CoA → (13Z,16Z)-docosadienoyl-CoA + AMP + PPi  (endoplasmic reticulum)
   Genes: ACSBG1

15059. MAR03003_EXP_3, EC 6.2.1.3
   (13Z,16Z)-docosadienoic acid + ATP + CoA → (13Z,16Z)-docosadienoyl-CoA + AMP + PPi  (endoplasmic reticulum)
   Genes: ACSL3

15060. MAR03003_EXP_4, EC 6.2.1.3
   (13Z,16Z)-docosadienoic acid + ATP + CoA → (13Z,16Z)-docosadienoyl-CoA + AMP + PPi  (endoplasmic reticulum)
   Genes: ACSBG2

15061. MAR03003_EXP_5, EC 6.2.1.3
   (13Z,16Z)-docosadienoic acid + ATP + CoA → (13Z,16Z)-docosadienoyl-CoA + AMP + PPi  (endoplasmic reticulum)
   Genes: SLC27A2

15062. MAR03003_EXP_6, EC 6.2.1.3
   (13Z,16Z)-docosadienoic acid + ATP + CoA → (13Z,16Z)-docosadienoyl-CoA + AMP + PPi  (endoplasmic reticulum)
   Genes: ACSL1

15063. MAR03003_EXP_7, EC 6.2.1.3
   (13Z,16Z)-docosadienoic acid + ATP + CoA → (13Z,16Z)-docosadienoyl-CoA + AMP + PPi  (endoplasmic reticulum)
   Genes: ACSL6

15064. MAR03003_EXP_8, EC 6.2.1.3
   (13Z,16Z)-docosadienoic acid + ATP + CoA → (13Z,16Z)-docosadienoyl-CoA + AMP + PPi  (endoplasmic reticulum)
   Genes: ACSL5

15065. Acyl-CoA:cholesterol O-acyltransferase, EC 2.3.1.26
   10,13,16-docosatrienoyl-CoA + cholesterol → cholesterol-ester-10,13,16-docosa + CoA  (endoplasmic reticulum)
   Genes: SOAT1

15066. Steryl-ester acylhydrolase, EC 3.1.1.13
   cholesterol-ester-10,13,16-docosa + H2O → 10,13,16-docosatriynoic acid + cholesterol + H+  (endoplasmic reticulum)
   Genes: LIPA

15067. Acyl-CoA:cholesterol O-acyltransferase, EC 2.3.1.26
   10,13,16-docosatrienoyl-CoA + cholesterol → cholesterol-ester-10,13,16-docosa + CoA  (endoplasmic reticulum)
   Genes: SOAT2

15068. Steryl-ester acylhydrolase, EC 3.1.1.13
   cholesterol-ester-10,13,16-docosa + H2O → 10,13,16-docosatriynoic acid + cholesterol + H+  (endoplasmic reticulum)
   Genes: CEL

15069. palmitoyl-CoA:L-carnitine O-palmitoyltransferase (reversible), EC 2.3.1.7
   L-carnitine + linoleoyl-CoA → CoA + linoleic-carnitine  (endoplasmic reticulum)
   Genes: CRAT

15070. palmitoyl-CoA:L-carnitine O-palmitoyltransferase, EC 2.3.1.7
   CoA + linoleic-carnitine → L-carnitine + linoleoyl-CoA  (endoplasmic reticulum)
   Genes: CRAT

15071. (reversible), EC 2.3.1.7
   gamma-linolenoyl-CoA + L-carnitine → CoA + gamma-linolenoylcarnitine  (endoplasmic reticulum)
   Genes: CRAT

15072. MAR02886, EC 2.3.1.7
   CoA + gamma-linolenoylcarnitine → gamma-linolenoyl-CoA + L-carnitine  (endoplasmic reticulum)
   Genes: CRAT

15073. Long-Chain-Acyl Coenzyme A Dehydrogenase, EC 2.3.1.86
   gamma-linolenoyl-CoA + 4 H+ + 2 malonyl-CoA + 2 NADPH + 2 O2 → 4 CO2 + 2 CoA + dihomo-gamma-linolenoyl-CoA + 2 H2O + 2 NADP+  (endoplasmic reticulum)

15074. (reversible), EC 2.3.1.7
   dihomo-gamma-linolenoyl-CoA + L-carnitine → CoA + eicosatrienoylcarnitine  (endoplasmic reticulum)
   Genes: CRAT

15075. MAR02890, EC 2.3.1.7
   CoA + eicosatrienoylcarnitine → dihomo-gamma-linolenoyl-CoA + L-carnitine  (endoplasmic reticulum)
   Genes: CRAT

15076. (reversible), EC 3.3.2.9
   dihomo-gamma-linolenoyl-CoA + NADP+ → H+ + NADPH + trans-2-cis,cis,cis-8,11,14-eicosatetraenoyl-CoA  (endoplasmic reticulum)
   Genes: ELOVL1

15077. MAR03394, EC 3.3.2.9
   H+ + NADPH + trans-2-cis,cis,cis-8,11,14-eicosatetraenoyl-CoA → dihomo-gamma-linolenoyl-CoA + NADP+  (endoplasmic reticulum)
   Genes: ELOVL1

15078. MAR03494_EXP_1
   dihomo-gamma-linolenoyl-CoA + H+ + malonyl-CoA → 3-oxo-docosa-cis,cis,cis-10,13,16-trienoyl-CoA + CO2 + CoA  (endoplasmic reticulum)
   Genes: ELOVL5

15079. MAR03495, EC 6.2.1.3
   3-oxo-docosa-cis,cis,cis-10,13,16-trienoyl-CoA + H+ + NADPH → 3(S)-hydroxy-10,13,16-all-cis-docosatrienoyl-CoA + NADP+  (endoplasmic reticulum)
   Genes: ELOVL1

15080. (reversible), EC 6.2.1.3
   3(S)-hydroxy-10,13,16-all-cis-docosatrienoyl-CoA + NADP+ → 3-oxo-docosa-cis,cis,cis-10,13,16-trienoyl-CoA + H+ + NADPH  (endoplasmic reticulum)
   Genes: ELOVL1

15081. MAR03496, EC 1.3.1.70
   3(S)-hydroxy-10,13,16-all-cis-docosatrienoyl-CoA → H2O + trans,cis,cis,cis-2,10,13,16-docosatetraenoyl-CoA  (endoplasmic reticulum)
   Genes: ELOVL1

15082. (reversible), EC 1.3.1.70
   H2O + trans,cis,cis,cis-2,10,13,16-docosatetraenoyl-CoA → 3(S)-hydroxy-10,13,16-all-cis-docosatrienoyl-CoA  (endoplasmic reticulum)
   Genes: ELOVL1

15083. MAR03497, EC 2.3.1.16
   H+ + NADPH + trans,cis,cis,cis-2,10,13,16-docosatetraenoyl-CoA → 10,13,16-docosatrienoyl-CoA + NADP+  (endoplasmic reticulum)
   Genes: ELOVL1

15084. MAR02905, EC 2.3.1.7
   10,13,16-docosatrienoyl-CoA + L-carnitine → 10,13,16-docosatrienoylcarnitine + CoA  (endoplasmic reticulum)
   Genes: CRAT

15085. (reversible), EC 2.3.1.7
   10,13,16-docosatrienoylcarnitine + CoA → 10,13,16-docosatrienoyl-CoA + L-carnitine  (endoplasmic reticulum)
   Genes: CRAT

15086. (reversible), EC 2.3.1.16
   10,13,16-docosatrienoyl-CoA + NADP+ → H+ + NADPH + trans,cis,cis,cis-2,10,13,16-docosatetraenoyl-CoA  (endoplasmic reticulum)
   Genes: ELOVL1

15087. (reversible), EC 2.3.1.7
   L-carnitine + tricosanoyl-CoA → CoA + tricosanoylcarnitine  (endoplasmic reticulum)
   Genes: CRAT

15088. MAR02908, EC 2.3.1.7
   CoA + tricosanoylcarnitine → L-carnitine + tricosanoyl-CoA  (endoplasmic reticulum)
   Genes: CRAT

15089. (reversible), EC 2.3.1.7
   L-carnitine + tetracosanoyl-CoA → CoA + tetracosanoylcarnitine  (endoplasmic reticulum)
   Genes: CRAT

15090. MAR02911, EC 2.3.1.7
   CoA + tetracosanoylcarnitine → L-carnitine + tetracosanoyl-CoA  (endoplasmic reticulum)
   Genes: CRAT

15091. (reversible), EC 2.3.1.7
   hexacosenoyl-CoA + L-carnitine → CoA + hexacosenoylcarnitine  (endoplasmic reticulum)
   Genes: CRAT

15092. MAR02920, EC 2.3.1.7
   CoA + hexacosenoylcarnitine → hexacosenoyl-CoA + L-carnitine  (endoplasmic reticulum)
   Genes: CRAT

15093. MAR03494_EXP_2
   dihomo-gamma-linolenoyl-CoA + H+ + malonyl-CoA → 3-oxo-docosa-cis,cis,cis-10,13,16-trienoyl-CoA + CO2 + CoA  (endoplasmic reticulum)
   Genes: ELOVL1

15094. MAR03494_EXP_3
   dihomo-gamma-linolenoyl-CoA + H+ + malonyl-CoA → 3-oxo-docosa-cis,cis,cis-10,13,16-trienoyl-CoA + CO2 + CoA  (endoplasmic reticulum)
   Genes: ELOVL6

15095. MAR03494_EXP_4
   dihomo-gamma-linolenoyl-CoA + H+ + malonyl-CoA → 3-oxo-docosa-cis,cis,cis-10,13,16-trienoyl-CoA + CO2 + CoA  (endoplasmic reticulum)
   Genes: ELOVL2

15096. MAR03393_EXP_1, EC 3.3.2.9
   gamma-linolenoyl-CoA + H+ + malonyl-CoA → 3-oxo-dihomo-gamma-linolenoyl-CoA + CO2 + CoA  (endoplasmic reticulum)
   Genes: ELOVL5

15097. MAR03393_EXP_2, EC 3.3.2.9
   gamma-linolenoyl-CoA + H+ + malonyl-CoA → 3-oxo-dihomo-gamma-linolenoyl-CoA + CO2 + CoA  (endoplasmic reticulum)
   Genes: ELOVL1

15098. MAR03393_EXP_3, EC 3.3.2.9
   gamma-linolenoyl-CoA + H+ + malonyl-CoA → 3-oxo-dihomo-gamma-linolenoyl-CoA + CO2 + CoA  (endoplasmic reticulum)
   Genes: ELOVL6

15099. MAR03393_EXP_4, EC 3.3.2.9
   gamma-linolenoyl-CoA + H+ + malonyl-CoA → 3-oxo-dihomo-gamma-linolenoyl-CoA + CO2 + CoA  (endoplasmic reticulum)
   Genes: ELOVL2

15100. MAR03485_EXP_1
   H+ + linoleoyl-CoA + malonyl-CoA → 3-oxoeicosa-cis,cis-11,14-dienoyl-CoA + CO2 + CoA  (endoplasmic reticulum)
   Genes: ELOVL5

15101. MAR03485_EXP_2
   H+ + linoleoyl-CoA + malonyl-CoA → 3-oxoeicosa-cis,cis-11,14-dienoyl-CoA + CO2 + CoA  (endoplasmic reticulum)
   Genes: ELOVL1

15102. MAR03485_EXP_3
   H+ + linoleoyl-CoA + malonyl-CoA → 3-oxoeicosa-cis,cis-11,14-dienoyl-CoA + CO2 + CoA  (endoplasmic reticulum)
   Genes: ELOVL6

15103. MAR03485_EXP_4
   H+ + linoleoyl-CoA + malonyl-CoA → 3-oxoeicosa-cis,cis-11,14-dienoyl-CoA + CO2 + CoA  (endoplasmic reticulum)
   Genes: ELOVL2

15104. MAR03404_EXP_2, EC 1.2.1.48
   (5Z,8Z,11Z,14Z,17Z)-eicosapentaenoyl-CoA + H+ + malonyl-CoA → 3-oxo-docosa-7,10,13,16,19-all-cis-pentaenoyl-CoA + CO2 + CoA  (endoplasmic reticulum)
   Genes: ELOVL1

15105. MAR03404_EXP_3, EC 1.2.1.48
   (5Z,8Z,11Z,14Z,17Z)-eicosapentaenoyl-CoA + H+ + malonyl-CoA → 3-oxo-docosa-7,10,13,16,19-all-cis-pentaenoyl-CoA + CO2 + CoA  (endoplasmic reticulum)
   Genes: ELOVL6

15106. MAR03404_EXP_4, EC 1.2.1.48
   (5Z,8Z,11Z,14Z,17Z)-eicosapentaenoyl-CoA + H+ + malonyl-CoA → 3-oxo-docosa-7,10,13,16,19-all-cis-pentaenoyl-CoA + CO2 + CoA  (endoplasmic reticulum)
   Genes: ELOVL2

15107. MAR03516_EXP_2
   10,13,16,19-docosatetraenoyl-CoA + H+ + malonyl-CoA → 3-oxo-tetracosa-12,15,18,21-all-cis-tetraenoyl-CoA + CO2 + CoA  (endoplasmic reticulum)
   Genes: ELOVL1

15108. MAR03516_EXP_3
   10,13,16,19-docosatetraenoyl-CoA + H+ + malonyl-CoA → 3-oxo-tetracosa-12,15,18,21-all-cis-tetraenoyl-CoA + CO2 + CoA  (endoplasmic reticulum)
   Genes: ELOVL6

15109. MAR03516_EXP_4
   10,13,16,19-docosatetraenoyl-CoA + H+ + malonyl-CoA → 3-oxo-tetracosa-12,15,18,21-all-cis-tetraenoyl-CoA + CO2 + CoA  (endoplasmic reticulum)
   Genes: ELOVL2